modelPP_PH20 (edkerk/pcSecYeastSpecies): Reactions with no subsystem (part 111 of 115)
Organism: Komagataella phaffii GS115
18090 reactions and 849 genes.

17879. r_PAS_chr1-4_0311_peptide_translation
   2858 H2O + 1429 ATP + 1429 GTP + 13 L-Tyrosyl-tRNA(Tyr) + 56 L-Alanyl-tRNA(Ala) + 37 L-Arginyl-tRNA(Arg) + 29 L-Asparaginyl-tRNA(Asn) + 4 L-Cysteinyl-tRNA(Cys) + 42 L-Glutaminyl-tRNA(Gln) + 36 Glycyl-tRNA(Gly) + 17 L-Histidyl-tRNA(His) + 38 L-Isoleucyl-tRNA(Ile) + 79 L-Leucyl-tRNA(Leu) + 75 L-Lysine-tRNA (Lys) + 14 L-Methionyl-tRNA (Met) + 21 L-Phenylalanyl-tRNA(Phe) + 16 L-Prolyl-tRNA(Pro) + 49 L-Seryl-tRNA(Ser) + 37 L-Threonyl-tRNA(Thr) + 6 L-Tryptophanyl-tRNA(Trp) + 34 L-Valyl-tRNA(Val) + 55 L-Aspartyl-tRNA(Asp) + 56 L-Glutamyl-tRNA(Glu) -> 2858 H+ + 2858 Phosphate + 1429 ADP + 1429 GDP + 13 tRNA(Tyr) + 56 tRNA(Ala) + 37 tRNA(Arg) + 29 tRNA(Asn) + 4 tRNA(Cys) + 42 tRNA(Gln) + 36 tRNA(Gly) + 17 tRNA(His) + 38 tRNA(Ile) + 79 tRNA(Leu) + 75 tRNA(Lys) + 14 tRNA(Met) + 21 tRNA(Phe) + 16 tRNA(Pro) + 49 tRNA(Ser) + 37 tRNA(Thr) + 6 tRNA(Trp) + 34 tRNA(Val) + 55 tRNA(Asp) + 56 tRNA (Glu) + PAS_chr1-4_0311_peptide  (cytoplasm)

17880. r_PAS_chr1-4_0319_peptide_translation
   4822 H2O + 2411 ATP + 2411 GTP + 23 L-Tyrosyl-tRNA(Tyr) + 95 L-Alanyl-tRNA(Ala) + 50 L-Arginyl-tRNA(Arg) + 66 L-Asparaginyl-tRNA(Asn) + 13 L-Cysteinyl-tRNA(Cys) + 49 L-Glutaminyl-tRNA(Gln) + 38 Glycyl-tRNA(Gly) + 16 L-Histidyl-tRNA(His) + 92 L-Isoleucyl-tRNA(Ile) + 139 L-Leucyl-tRNA(Leu) + 95 L-Lysine-tRNA (Lys) + 23 L-Methionyl-tRNA (Met) + 53 L-Phenylalanyl-tRNA(Phe) + 54 L-Prolyl-tRNA(Pro) + 116 L-Seryl-tRNA(Ser) + 57 L-Threonyl-tRNA(Thr) + 7 L-Tryptophanyl-tRNA(Trp) + 61 L-Valyl-tRNA(Val) + 77 L-Aspartyl-tRNA(Asp) + 81 L-Glutamyl-tRNA(Glu) -> 4822 H+ + 4822 Phosphate + 2411 ADP + 2411 GDP + 23 tRNA(Tyr) + 95 tRNA(Ala) + 50 tRNA(Arg) + 66 tRNA(Asn) + 13 tRNA(Cys) + 49 tRNA(Gln) + 38 tRNA(Gly) + 16 tRNA(His) + 92 tRNA(Ile) + 139 tRNA(Leu) + 95 tRNA(Lys) + 23 tRNA(Met) + 53 tRNA(Phe) + 54 tRNA(Pro) + 116 tRNA(Ser) + 57 tRNA(Thr) + 7 tRNA(Trp) + 61 tRNA(Val) + 77 tRNA(Asp) + 81 tRNA (Glu) + PAS_chr1-4_0319_peptide  (cytoplasm)

17881. r_PAS_chr1-4_0352_peptide_translation
   750 H2O + 375 ATP + 375 GTP + 3 L-Tyrosyl-tRNA(Tyr) + 21 L-Alanyl-tRNA(Ala) + 17 L-Arginyl-tRNA(Arg) + 6 L-Asparaginyl-tRNA(Asn) + L-Cysteinyl-tRNA(Cys) + 7 L-Glutaminyl-tRNA(Gln) + 12 Glycyl-tRNA(Gly) + 5 L-Histidyl-tRNA(His) + 8 L-Isoleucyl-tRNA(Ile) + 18 L-Leucyl-tRNA(Leu) + 21 L-Lysine-tRNA (Lys) + 2 L-Methionyl-tRNA (Met) + 7 L-Phenylalanyl-tRNA(Phe) + 7 L-Prolyl-tRNA(Pro) + 11 L-Seryl-tRNA(Ser) + 14 L-Threonyl-tRNA(Thr) + 13 L-Valyl-tRNA(Val) + 4 L-Aspartyl-tRNA(Asp) + 10 L-Glutamyl-tRNA(Glu) -> 750 H+ + 750 Phosphate + 375 ADP + 375 GDP + 3 tRNA(Tyr) + 21 tRNA(Ala) + 17 tRNA(Arg) + 6 tRNA(Asn) + tRNA(Cys) + 7 tRNA(Gln) + 12 tRNA(Gly) + 5 tRNA(His) + 8 tRNA(Ile) + 18 tRNA(Leu) + 21 tRNA(Lys) + 2 tRNA(Met) + 7 tRNA(Phe) + 7 tRNA(Pro) + 11 tRNA(Ser) + 14 tRNA(Thr) + 13 tRNA(Val) + 4 tRNA(Asp) + 10 tRNA (Glu) + PAS_chr1-4_0352_peptide  (cytoplasm)

17882. r_PAS_chr1-4_0353_peptide_translation
   606 H2O + 303 ATP + 303 GTP + 5 L-Tyrosyl-tRNA(Tyr) + 14 L-Alanyl-tRNA(Ala) + 13 L-Arginyl-tRNA(Arg) + 8 L-Asparaginyl-tRNA(Asn) + L-Cysteinyl-tRNA(Cys) + 10 L-Glutaminyl-tRNA(Gln) + 13 Glycyl-tRNA(Gly) + 3 L-Histidyl-tRNA(His) + 6 L-Isoleucyl-tRNA(Ile) + 13 L-Leucyl-tRNA(Leu) + 9 L-Lysine-tRNA (Lys) + 2 L-Methionyl-tRNA (Met) + 5 L-Phenylalanyl-tRNA(Phe) + 6 L-Prolyl-tRNA(Pro) + 9 L-Seryl-tRNA(Ser) + 6 L-Threonyl-tRNA(Thr) + L-Tryptophanyl-tRNA(Trp) + 9 L-Valyl-tRNA(Val) + 10 L-Aspartyl-tRNA(Asp) + 8 L-Glutamyl-tRNA(Glu) -> 606 H+ + 606 Phosphate + 303 ADP + 303 GDP + 5 tRNA(Tyr) + 14 tRNA(Ala) + 13 tRNA(Arg) + 8 tRNA(Asn) + tRNA(Cys) + 10 tRNA(Gln) + 13 tRNA(Gly) + 3 tRNA(His) + 6 tRNA(Ile) + 13 tRNA(Leu) + 9 tRNA(Lys) + 2 tRNA(Met) + 5 tRNA(Phe) + 6 tRNA(Pro) + 9 tRNA(Ser) + 6 tRNA(Thr) + tRNA(Trp) + 9 tRNA(Val) + 10 tRNA(Asp) + 8 tRNA (Glu) + PAS_chr1-4_0353_peptide  (cytoplasm)

17883. r_PAS_chr1-4_0356_peptide_translation
   4018 H2O + 2009 ATP + 2009 GTP + 24 L-Tyrosyl-tRNA(Tyr) + 84 L-Alanyl-tRNA(Ala) + 76 L-Arginyl-tRNA(Arg) + 49 L-Asparaginyl-tRNA(Asn) + L-Cysteinyl-tRNA(Cys) + 42 L-Glutaminyl-tRNA(Gln) + 93 Glycyl-tRNA(Gly) + 20 L-Histidyl-tRNA(His) + 40 L-Isoleucyl-tRNA(Ile) + 91 L-Leucyl-tRNA(Leu) + 76 L-Lysine-tRNA (Lys) + 22 L-Methionyl-tRNA (Met) + 42 L-Phenylalanyl-tRNA(Phe) + 33 L-Prolyl-tRNA(Pro) + 78 L-Seryl-tRNA(Ser) + 35 L-Threonyl-tRNA(Thr) + 4 L-Tryptophanyl-tRNA(Trp) + 55 L-Valyl-tRNA(Val) + 66 L-Aspartyl-tRNA(Asp) + 73 L-Glutamyl-tRNA(Glu) -> 4018 H+ + 4018 Phosphate + 2009 ADP + 2009 GDP + 24 tRNA(Tyr) + 84 tRNA(Ala) + 76 tRNA(Arg) + 49 tRNA(Asn) + tRNA(Cys) + 42 tRNA(Gln) + 93 tRNA(Gly) + 20 tRNA(His) + 40 tRNA(Ile) + 91 tRNA(Leu) + 76 tRNA(Lys) + 22 tRNA(Met) + 42 tRNA(Phe) + 33 tRNA(Pro) + 78 tRNA(Ser) + 35 tRNA(Thr) + 4 tRNA(Trp) + 55 tRNA(Val) + 66 tRNA(Asp) + 73 tRNA (Glu) + PAS_chr1-4_0356_peptide  (cytoplasm)

17884. r_PAS_chr1-4_0403_peptide_translation
   1990 H2O + 995 ATP + 995 GTP + 15 L-Tyrosyl-tRNA(Tyr) + 43 L-Alanyl-tRNA(Ala) + 18 L-Arginyl-tRNA(Arg) + 21 L-Asparaginyl-tRNA(Asn) + 2 L-Cysteinyl-tRNA(Cys) + 21 L-Glutaminyl-tRNA(Gln) + 29 Glycyl-tRNA(Gly) + 9 L-Histidyl-tRNA(His) + 34 L-Isoleucyl-tRNA(Ile) + 48 L-Leucyl-tRNA(Leu) + 65 L-Lysine-tRNA (Lys) + 7 L-Methionyl-tRNA (Met) + 18 L-Phenylalanyl-tRNA(Phe) + 12 L-Prolyl-tRNA(Pro) + 40 L-Seryl-tRNA(Ser) + 13 L-Threonyl-tRNA(Thr) + 2 L-Tryptophanyl-tRNA(Trp) + 28 L-Valyl-tRNA(Val) + 37 L-Aspartyl-tRNA(Asp) + 35 L-Glutamyl-tRNA(Glu) -> 1990 H+ + 1990 Phosphate + 995 ADP + 995 GDP + 15 tRNA(Tyr) + 43 tRNA(Ala) + 18 tRNA(Arg) + 21 tRNA(Asn) + 2 tRNA(Cys) + 21 tRNA(Gln) + 29 tRNA(Gly) + 9 tRNA(His) + 34 tRNA(Ile) + 48 tRNA(Leu) + 65 tRNA(Lys) + 7 tRNA(Met) + 18 tRNA(Phe) + 12 tRNA(Pro) + 40 tRNA(Ser) + 13 tRNA(Thr) + 2 tRNA(Trp) + 28 tRNA(Val) + 37 tRNA(Asp) + 35 tRNA (Glu) + PAS_chr1-4_0403_peptide  (cytoplasm)

17885. r_PAS_chr1-4_0412_peptide_translation
   318 H2O + 159 ATP + 159 GTP + 3 L-Tyrosyl-tRNA(Tyr) + 5 L-Alanyl-tRNA(Ala) + 5 L-Arginyl-tRNA(Arg) + 2 L-Asparaginyl-tRNA(Asn) + 5 L-Glutaminyl-tRNA(Gln) + 2 Glycyl-tRNA(Gly) + 3 L-Isoleucyl-tRNA(Ile) + 7 L-Leucyl-tRNA(Leu) + 14 L-Lysine-tRNA (Lys) + 2 L-Methionyl-tRNA (Met) + 3 L-Phenylalanyl-tRNA(Phe) + 3 L-Prolyl-tRNA(Pro) + 4 L-Seryl-tRNA(Ser) + 7 L-Threonyl-tRNA(Thr) + 7 L-Valyl-tRNA(Val) + 4 L-Aspartyl-tRNA(Asp) + 3 L-Glutamyl-tRNA(Glu) -> 318 H+ + 318 Phosphate + 159 ADP + 159 GDP + 3 tRNA(Tyr) + 5 tRNA(Ala) + 5 tRNA(Arg) + 2 tRNA(Asn) + 5 tRNA(Gln) + 2 tRNA(Gly) + 3 tRNA(Ile) + 7 tRNA(Leu) + 14 tRNA(Lys) + 2 tRNA(Met) + 3 tRNA(Phe) + 3 tRNA(Pro) + 4 tRNA(Ser) + 7 tRNA(Thr) + 7 tRNA(Val) + 4 tRNA(Asp) + 3 tRNA (Glu) + PAS_chr1-4_0412_peptide  (cytoplasm)

17886. r_PAS_chr1-4_0422_peptide_translation
   778 H2O + 389 ATP + 389 GTP + 7 L-Tyrosyl-tRNA(Tyr) + 14 L-Alanyl-tRNA(Ala) + 21 L-Arginyl-tRNA(Arg) + 3 L-Asparaginyl-tRNA(Asn) + 8 L-Glutaminyl-tRNA(Gln) + 13 Glycyl-tRNA(Gly) + 4 L-Histidyl-tRNA(His) + 11 L-Isoleucyl-tRNA(Ile) + 19 L-Leucyl-tRNA(Leu) + 19 L-Lysine-tRNA (Lys) + 3 L-Methionyl-tRNA (Met) + 7 L-Phenylalanyl-tRNA(Phe) + 7 L-Prolyl-tRNA(Pro) + 13 L-Seryl-tRNA(Ser) + 8 L-Threonyl-tRNA(Thr) + 10 L-Valyl-tRNA(Val) + 9 L-Aspartyl-tRNA(Asp) + 18 L-Glutamyl-tRNA(Glu) -> 778 H+ + 778 Phosphate + 389 ADP + 389 GDP + 7 tRNA(Tyr) + 14 tRNA(Ala) + 21 tRNA(Arg) + 3 tRNA(Asn) + 8 tRNA(Gln) + 13 tRNA(Gly) + 4 tRNA(His) + 11 tRNA(Ile) + 19 tRNA(Leu) + 19 tRNA(Lys) + 3 tRNA(Met) + 7 tRNA(Phe) + 7 tRNA(Pro) + 13 tRNA(Ser) + 8 tRNA(Thr) + 10 tRNA(Val) + 9 tRNA(Asp) + 18 tRNA (Glu) + PAS_chr1-4_0422_peptide  (cytoplasm)

17887. r_PAS_chr1-4_0461_peptide_translation
   1590 H2O + 795 ATP + 795 GTP + 12 L-Tyrosyl-tRNA(Tyr) + 20 L-Alanyl-tRNA(Ala) + 20 L-Arginyl-tRNA(Arg) + 19 L-Asparaginyl-tRNA(Asn) + 5 L-Cysteinyl-tRNA(Cys) + 18 L-Glutaminyl-tRNA(Gln) + 25 Glycyl-tRNA(Gly) + 7 L-Histidyl-tRNA(His) + 29 L-Isoleucyl-tRNA(Ile) + 31 L-Leucyl-tRNA(Leu) + 33 L-Lysine-tRNA (Lys) + 16 L-Methionyl-tRNA (Met) + 15 L-Phenylalanyl-tRNA(Phe) + 9 L-Prolyl-tRNA(Pro) + 19 L-Seryl-tRNA(Ser) + 27 L-Threonyl-tRNA(Thr) + 3 L-Tryptophanyl-tRNA(Trp) + 36 L-Valyl-tRNA(Val) + 26 L-Aspartyl-tRNA(Asp) + 27 L-Glutamyl-tRNA(Glu) -> 1590 H+ + 1590 Phosphate + 795 ADP + 795 GDP + 12 tRNA(Tyr) + 20 tRNA(Ala) + 20 tRNA(Arg) + 19 tRNA(Asn) + 5 tRNA(Cys) + 18 tRNA(Gln) + 25 tRNA(Gly) + 7 tRNA(His) + 29 tRNA(Ile) + 31 tRNA(Leu) + 33 tRNA(Lys) + 16 tRNA(Met) + 15 tRNA(Phe) + 9 tRNA(Pro) + 19 tRNA(Ser) + 27 tRNA(Thr) + 3 tRNA(Trp) + 36 tRNA(Val) + 26 tRNA(Asp) + 27 tRNA (Glu) + PAS_chr1-4_0461_peptide  (cytoplasm)

17888. r_PAS_chr1-4_0471_peptide_translation
   1058 H2O + 529 ATP + 529 GTP + 7 L-Tyrosyl-tRNA(Tyr) + 33 L-Alanyl-tRNA(Ala) + 13 L-Arginyl-tRNA(Arg) + 15 L-Asparaginyl-tRNA(Asn) + 2 L-Cysteinyl-tRNA(Cys) + 6 L-Glutaminyl-tRNA(Gln) + 11 Glycyl-tRNA(Gly) + 4 L-Histidyl-tRNA(His) + 18 L-Isoleucyl-tRNA(Ile) + 17 L-Leucyl-tRNA(Leu) + 10 L-Lysine-tRNA (Lys) + 4 L-Methionyl-tRNA (Met) + 10 L-Phenylalanyl-tRNA(Phe) + 17 L-Prolyl-tRNA(Pro) + 16 L-Seryl-tRNA(Ser) + 13 L-Threonyl-tRNA(Thr) + 6 L-Tryptophanyl-tRNA(Trp) + 19 L-Valyl-tRNA(Val) + 14 L-Aspartyl-tRNA(Asp) + 29 L-Glutamyl-tRNA(Glu) -> 1058 H+ + 1058 Phosphate + 529 ADP + 529 GDP + 7 tRNA(Tyr) + 33 tRNA(Ala) + 13 tRNA(Arg) + 15 tRNA(Asn) + 2 tRNA(Cys) + 6 tRNA(Gln) + 11 tRNA(Gly) + 4 tRNA(His) + 18 tRNA(Ile) + 17 tRNA(Leu) + 10 tRNA(Lys) + 4 tRNA(Met) + 10 tRNA(Phe) + 17 tRNA(Pro) + 16 tRNA(Ser) + 13 tRNA(Thr) + 6 tRNA(Trp) + 19 tRNA(Val) + 14 tRNA(Asp) + 29 tRNA (Glu) + PAS_chr1-4_0471_peptide  (cytoplasm)

17889. r_PAS_chr1-4_0490_peptide_translation
   478 H2O + 239 ATP + 239 GTP + 2 L-Tyrosyl-tRNA(Tyr) + 18 L-Alanyl-tRNA(Ala) + 2 L-Arginyl-tRNA(Arg) + 3 L-Asparaginyl-tRNA(Asn) + 2 L-Glutaminyl-tRNA(Gln) + 12 Glycyl-tRNA(Gly) + 5 L-Isoleucyl-tRNA(Ile) + 13 L-Leucyl-tRNA(Leu) + 6 L-Lysine-tRNA (Lys) + 3 L-Methionyl-tRNA (Met) + 2 L-Phenylalanyl-tRNA(Phe) + 3 L-Prolyl-tRNA(Pro) + 11 L-Seryl-tRNA(Ser) + 2 L-Threonyl-tRNA(Thr) + 6 L-Valyl-tRNA(Val) + 10 L-Aspartyl-tRNA(Asp) + 19 L-Glutamyl-tRNA(Glu) -> 478 H+ + 478 Phosphate + 239 ADP + 239 GDP + 2 tRNA(Tyr) + 18 tRNA(Ala) + 2 tRNA(Arg) + 3 tRNA(Asn) + 2 tRNA(Gln) + 12 tRNA(Gly) + 5 tRNA(Ile) + 13 tRNA(Leu) + 6 tRNA(Lys) + 3 tRNA(Met) + 2 tRNA(Phe) + 3 tRNA(Pro) + 11 tRNA(Ser) + 2 tRNA(Thr) + 6 tRNA(Val) + 10 tRNA(Asp) + 19 tRNA (Glu) + PAS_chr1-4_0490_peptide  (cytoplasm)

17890. r_PAS_chr1-4_0491_peptide_translation
   586 H2O + 293 ATP + 293 GTP + 5 L-Tyrosyl-tRNA(Tyr) + 9 L-Alanyl-tRNA(Ala) + 13 L-Arginyl-tRNA(Arg) + 7 L-Asparaginyl-tRNA(Asn) + L-Cysteinyl-tRNA(Cys) + 12 Glycyl-tRNA(Gly) + 3 L-Histidyl-tRNA(His) + 6 L-Isoleucyl-tRNA(Ile) + 15 L-Leucyl-tRNA(Leu) + 15 L-Lysine-tRNA (Lys) + 6 L-Methionyl-tRNA (Met) + 6 L-Phenylalanyl-tRNA(Phe) + 7 L-Prolyl-tRNA(Pro) + 8 L-Seryl-tRNA(Ser) + 6 L-Threonyl-tRNA(Thr) + 14 L-Valyl-tRNA(Val) + 2 L-Aspartyl-tRNA(Asp) + 11 L-Glutamyl-tRNA(Glu) -> 586 H+ + 586 Phosphate + 293 ADP + 293 GDP + 5 tRNA(Tyr) + 9 tRNA(Ala) + 13 tRNA(Arg) + 7 tRNA(Asn) + tRNA(Cys) + 12 tRNA(Gly) + 3 tRNA(His) + 6 tRNA(Ile) + 15 tRNA(Leu) + 15 tRNA(Lys) + 6 tRNA(Met) + 6 tRNA(Phe) + 7 tRNA(Pro) + 8 tRNA(Ser) + 6 tRNA(Thr) + 14 tRNA(Val) + 2 tRNA(Asp) + 11 tRNA (Glu) + PAS_chr1-4_0491_peptide  (cytoplasm)

17891. r_PAS_chr1-4_0493_peptide_translation
   1786 H2O + 893 ATP + 893 GTP + 5 L-Tyrosyl-tRNA(Tyr) + 31 L-Alanyl-tRNA(Ala) + 28 L-Arginyl-tRNA(Arg) + 21 L-Asparaginyl-tRNA(Asn) + 2 L-Cysteinyl-tRNA(Cys) + 10 L-Glutaminyl-tRNA(Gln) + 23 Glycyl-tRNA(Gly) + 6 L-Histidyl-tRNA(His) + 18 L-Isoleucyl-tRNA(Ile) + 26 L-Leucyl-tRNA(Leu) + 72 L-Lysine-tRNA (Lys) + 9 L-Methionyl-tRNA (Met) + 18 L-Phenylalanyl-tRNA(Phe) + 15 L-Prolyl-tRNA(Pro) + 35 L-Seryl-tRNA(Ser) + 16 L-Threonyl-tRNA(Thr) + 2 L-Tryptophanyl-tRNA(Trp) + 30 L-Valyl-tRNA(Val) + 28 L-Aspartyl-tRNA(Asp) + 51 L-Glutamyl-tRNA(Glu) -> 1786 H+ + 1786 Phosphate + 893 ADP + 893 GDP + 5 tRNA(Tyr) + 31 tRNA(Ala) + 28 tRNA(Arg) + 21 tRNA(Asn) + 2 tRNA(Cys) + 10 tRNA(Gln) + 23 tRNA(Gly) + 6 tRNA(His) + 18 tRNA(Ile) + 26 tRNA(Leu) + 72 tRNA(Lys) + 9 tRNA(Met) + 18 tRNA(Phe) + 15 tRNA(Pro) + 35 tRNA(Ser) + 16 tRNA(Thr) + 2 tRNA(Trp) + 30 tRNA(Val) + 28 tRNA(Asp) + 51 tRNA (Glu) + PAS_chr1-4_0493_peptide  (cytoplasm)

17892. r_PAS_chr1-4_0504_peptide_translation
   230 H2O + 115 ATP + 115 GTP + 3 L-Tyrosyl-tRNA(Tyr) + 3 L-Alanyl-tRNA(Ala) + 8 L-Arginyl-tRNA(Arg) + 3 L-Asparaginyl-tRNA(Asn) + 4 L-Cysteinyl-tRNA(Cys) + 3 L-Glutaminyl-tRNA(Gln) + 5 Glycyl-tRNA(Gly) + 4 L-Histidyl-tRNA(His) + 3 L-Isoleucyl-tRNA(Ile) + 2 L-Leucyl-tRNA(Leu) + 3 L-Lysine-tRNA (Lys) + 2 L-Methionyl-tRNA (Met) + 3 L-Phenylalanyl-tRNA(Phe) + L-Prolyl-tRNA(Pro) + 4 L-Seryl-tRNA(Ser) + L-Tryptophanyl-tRNA(Trp) + 2 L-Valyl-tRNA(Val) + L-Aspartyl-tRNA(Asp) + 2 L-Glutamyl-tRNA(Glu) -> 230 H+ + 230 Phosphate + 115 ADP + 115 GDP + 3 tRNA(Tyr) + 3 tRNA(Ala) + 8 tRNA(Arg) + 3 tRNA(Asn) + 4 tRNA(Cys) + 3 tRNA(Gln) + 5 tRNA(Gly) + 4 tRNA(His) + 3 tRNA(Ile) + 2 tRNA(Leu) + 3 tRNA(Lys) + 2 tRNA(Met) + 3 tRNA(Phe) + tRNA(Pro) + 4 tRNA(Ser) + tRNA(Trp) + 2 tRNA(Val) + tRNA(Asp) + 2 tRNA (Glu) + PAS_chr1-4_0504_peptide  (cytoplasm)

17893. r_PAS_chr1-4_0507_peptide_translation
   1738 H2O + 869 ATP + 869 GTP + 20 L-Tyrosyl-tRNA(Tyr) + 20 L-Alanyl-tRNA(Ala) + 30 L-Arginyl-tRNA(Arg) + 21 L-Asparaginyl-tRNA(Asn) + 7 L-Cysteinyl-tRNA(Cys) + 20 L-Glutaminyl-tRNA(Gln) + 18 Glycyl-tRNA(Gly) + 14 L-Histidyl-tRNA(His) + 20 L-Isoleucyl-tRNA(Ile) + 39 L-Leucyl-tRNA(Leu) + 30 L-Lysine-tRNA (Lys) + 8 L-Methionyl-tRNA (Met) + 18 L-Phenylalanyl-tRNA(Phe) + 17 L-Prolyl-tRNA(Pro) + 43 L-Seryl-tRNA(Ser) + 20 L-Threonyl-tRNA(Thr) + L-Tryptophanyl-tRNA(Trp) + 20 L-Valyl-tRNA(Val) + 27 L-Aspartyl-tRNA(Asp) + 41 L-Glutamyl-tRNA(Glu) -> 1738 H+ + 1738 Phosphate + 869 ADP + 869 GDP + 20 tRNA(Tyr) + 20 tRNA(Ala) + 30 tRNA(Arg) + 21 tRNA(Asn) + 7 tRNA(Cys) + 20 tRNA(Gln) + 18 tRNA(Gly) + 14 tRNA(His) + 20 tRNA(Ile) + 39 tRNA(Leu) + 30 tRNA(Lys) + 8 tRNA(Met) + 18 tRNA(Phe) + 17 tRNA(Pro) + 43 tRNA(Ser) + 20 tRNA(Thr) + tRNA(Trp) + 20 tRNA(Val) + 27 tRNA(Asp) + 41 tRNA (Glu) + PAS_chr1-4_0507_peptide  (cytoplasm)

17894. r_PAS_chr1-4_0521_peptide_translation
   2742 H2O + 1371 ATP + 1371 GTP + 18 L-Tyrosyl-tRNA(Tyr) + 28 L-Alanyl-tRNA(Ala) + 39 L-Arginyl-tRNA(Arg) + 30 L-Asparaginyl-tRNA(Asn) + L-Cysteinyl-tRNA(Cys) + 28 L-Glutaminyl-tRNA(Gln) + 36 Glycyl-tRNA(Gly) + 13 L-Histidyl-tRNA(His) + 32 L-Isoleucyl-tRNA(Ile) + 55 L-Leucyl-tRNA(Leu) + 69 L-Lysine-tRNA (Lys) + 19 L-Methionyl-tRNA (Met) + 26 L-Phenylalanyl-tRNA(Phe) + 33 L-Prolyl-tRNA(Pro) + 56 L-Seryl-tRNA(Ser) + 23 L-Threonyl-tRNA(Thr) + 3 L-Tryptophanyl-tRNA(Trp) + 33 L-Valyl-tRNA(Val) + 62 L-Aspartyl-tRNA(Asp) + 81 L-Glutamyl-tRNA(Glu) -> 2742 H+ + 2742 Phosphate + 1371 ADP + 1371 GDP + 18 tRNA(Tyr) + 28 tRNA(Ala) + 39 tRNA(Arg) + 30 tRNA(Asn) + tRNA(Cys) + 28 tRNA(Gln) + 36 tRNA(Gly) + 13 tRNA(His) + 32 tRNA(Ile) + 55 tRNA(Leu) + 69 tRNA(Lys) + 19 tRNA(Met) + 26 tRNA(Phe) + 33 tRNA(Pro) + 56 tRNA(Ser) + 23 tRNA(Thr) + 3 tRNA(Trp) + 33 tRNA(Val) + 62 tRNA(Asp) + 81 tRNA (Glu) + PAS_chr1-4_0521_peptide  (cytoplasm)

17895. r_PAS_chr1-4_0539_peptide_translation
   1278 H2O + 639 ATP + 639 GTP + 9 L-Tyrosyl-tRNA(Tyr) + 16 L-Alanyl-tRNA(Ala) + 19 L-Arginyl-tRNA(Arg) + 14 L-Asparaginyl-tRNA(Asn) + 12 L-Glutaminyl-tRNA(Gln) + 15 Glycyl-tRNA(Gly) + 6 L-Histidyl-tRNA(His) + 12 L-Isoleucyl-tRNA(Ile) + 29 L-Leucyl-tRNA(Leu) + 48 L-Lysine-tRNA (Lys) + 5 L-Methionyl-tRNA (Met) + 11 L-Phenylalanyl-tRNA(Phe) + 7 L-Prolyl-tRNA(Pro) + 27 L-Seryl-tRNA(Ser) + 12 L-Threonyl-tRNA(Thr) + 2 L-Tryptophanyl-tRNA(Trp) + 12 L-Valyl-tRNA(Val) + 29 L-Aspartyl-tRNA(Asp) + 34 L-Glutamyl-tRNA(Glu) -> 1278 H+ + 1278 Phosphate + 639 ADP + 639 GDP + 9 tRNA(Tyr) + 16 tRNA(Ala) + 19 tRNA(Arg) + 14 tRNA(Asn) + 12 tRNA(Gln) + 15 tRNA(Gly) + 6 tRNA(His) + 12 tRNA(Ile) + 29 tRNA(Leu) + 48 tRNA(Lys) + 5 tRNA(Met) + 11 tRNA(Phe) + 7 tRNA(Pro) + 27 tRNA(Ser) + 12 tRNA(Thr) + 2 tRNA(Trp) + 12 tRNA(Val) + 29 tRNA(Asp) + 34 tRNA (Glu) + PAS_chr1-4_0539_peptide  (cytoplasm)

17896. r_PAS_chr1-4_0567_peptide_translation
   1066 H2O + 533 ATP + 533 GTP + 13 L-Tyrosyl-tRNA(Tyr) + 20 L-Alanyl-tRNA(Ala) + 15 L-Arginyl-tRNA(Arg) + 11 L-Asparaginyl-tRNA(Asn) + 2 L-Cysteinyl-tRNA(Cys) + 11 L-Glutaminyl-tRNA(Gln) + 17 Glycyl-tRNA(Gly) + 7 L-Histidyl-tRNA(His) + 18 L-Isoleucyl-tRNA(Ile) + 25 L-Leucyl-tRNA(Leu) + 15 L-Lysine-tRNA (Lys) + 7 L-Methionyl-tRNA (Met) + 6 L-Phenylalanyl-tRNA(Phe) + 11 L-Prolyl-tRNA(Pro) + 22 L-Seryl-tRNA(Ser) + 11 L-Threonyl-tRNA(Thr) + 3 L-Tryptophanyl-tRNA(Trp) + 17 L-Valyl-tRNA(Val) + 20 L-Aspartyl-tRNA(Asp) + 15 L-Glutamyl-tRNA(Glu) -> 1066 H+ + 1066 Phosphate + 533 ADP + 533 GDP + 13 tRNA(Tyr) + 20 tRNA(Ala) + 15 tRNA(Arg) + 11 tRNA(Asn) + 2 tRNA(Cys) + 11 tRNA(Gln) + 17 tRNA(Gly) + 7 tRNA(His) + 18 tRNA(Ile) + 25 tRNA(Leu) + 15 tRNA(Lys) + 7 tRNA(Met) + 6 tRNA(Phe) + 11 tRNA(Pro) + 22 tRNA(Ser) + 11 tRNA(Thr) + 3 tRNA(Trp) + 17 tRNA(Val) + 20 tRNA(Asp) + 15 tRNA (Glu) + PAS_chr1-4_0567_peptide  (cytoplasm)

17897. r_PAS_chr1-4_0589_peptide_translation
   1058 H2O + 529 ATP + 529 GTP + 8 L-Tyrosyl-tRNA(Tyr) + 26 L-Alanyl-tRNA(Ala) + 18 L-Arginyl-tRNA(Arg) + 4 L-Asparaginyl-tRNA(Asn) + L-Cysteinyl-tRNA(Cys) + 11 L-Glutaminyl-tRNA(Gln) + 29 Glycyl-tRNA(Gly) + 4 L-Histidyl-tRNA(His) + 19 L-Isoleucyl-tRNA(Ile) + 19 L-Leucyl-tRNA(Leu) + 20 L-Lysine-tRNA (Lys) + 5 L-Methionyl-tRNA (Met) + 5 L-Phenylalanyl-tRNA(Phe) + 15 L-Prolyl-tRNA(Pro) + 22 L-Seryl-tRNA(Ser) + 15 L-Threonyl-tRNA(Thr) + 3 L-Tryptophanyl-tRNA(Trp) + 18 L-Valyl-tRNA(Val) + 9 L-Aspartyl-tRNA(Asp) + 13 L-Glutamyl-tRNA(Glu) -> 1058 H+ + 1058 Phosphate + 529 ADP + 529 GDP + 8 tRNA(Tyr) + 26 tRNA(Ala) + 18 tRNA(Arg) + 4 tRNA(Asn) + tRNA(Cys) + 11 tRNA(Gln) + 29 tRNA(Gly) + 4 tRNA(His) + 19 tRNA(Ile) + 19 tRNA(Leu) + 20 tRNA(Lys) + 5 tRNA(Met) + 5 tRNA(Phe) + 15 tRNA(Pro) + 22 tRNA(Ser) + 15 tRNA(Thr) + 3 tRNA(Trp) + 18 tRNA(Val) + 9 tRNA(Asp) + 13 tRNA (Glu) + PAS_chr1-4_0589_peptide  (cytoplasm)

17898. r_PAS_chr1-4_0592_peptide_translation
   3018 H2O + 1509 ATP + 1509 GTP + 27 L-Tyrosyl-tRNA(Tyr) + 52 L-Alanyl-tRNA(Ala) + 48 L-Arginyl-tRNA(Arg) + 26 L-Asparaginyl-tRNA(Asn) + 7 L-Cysteinyl-tRNA(Cys) + 26 L-Glutaminyl-tRNA(Gln) + 34 Glycyl-tRNA(Gly) + 20 L-Histidyl-tRNA(His) + 39 L-Isoleucyl-tRNA(Ile) + 77 L-Leucyl-tRNA(Leu) + 49 L-Lysine-tRNA (Lys) + 22 L-Methionyl-tRNA (Met) + 31 L-Phenylalanyl-tRNA(Phe) + 39 L-Prolyl-tRNA(Pro) + 52 L-Seryl-tRNA(Ser) + 41 L-Threonyl-tRNA(Thr) + 3 L-Tryptophanyl-tRNA(Trp) + 52 L-Valyl-tRNA(Val) + 44 L-Aspartyl-tRNA(Asp) + 65 L-Glutamyl-tRNA(Glu) -> 3018 H+ + 3018 Phosphate + 1509 ADP + 1509 GDP + 27 tRNA(Tyr) + 52 tRNA(Ala) + 48 tRNA(Arg) + 26 tRNA(Asn) + 7 tRNA(Cys) + 26 tRNA(Gln) + 34 tRNA(Gly) + 20 tRNA(His) + 39 tRNA(Ile) + 77 tRNA(Leu) + 49 tRNA(Lys) + 22 tRNA(Met) + 31 tRNA(Phe) + 39 tRNA(Pro) + 52 tRNA(Ser) + 41 tRNA(Thr) + 3 tRNA(Trp) + 52 tRNA(Val) + 44 tRNA(Asp) + 65 tRNA (Glu) + PAS_chr1-4_0592_peptide  (cytoplasm)

17899. r_PAS_chr1-4_0640_peptide_translation
   1994 H2O + 997 ATP + 997 GTP + 14 L-Tyrosyl-tRNA(Tyr) + 29 L-Alanyl-tRNA(Ala) + 27 L-Arginyl-tRNA(Arg) + 28 L-Asparaginyl-tRNA(Asn) + 8 L-Cysteinyl-tRNA(Cys) + 16 L-Glutaminyl-tRNA(Gln) + 31 Glycyl-tRNA(Gly) + 12 L-Histidyl-tRNA(His) + 26 L-Isoleucyl-tRNA(Ile) + 45 L-Leucyl-tRNA(Leu) + 36 L-Lysine-tRNA (Lys) + 8 L-Methionyl-tRNA (Met) + 21 L-Phenylalanyl-tRNA(Phe) + 21 L-Prolyl-tRNA(Pro) + 47 L-Seryl-tRNA(Ser) + 32 L-Threonyl-tRNA(Thr) + 6 L-Tryptophanyl-tRNA(Trp) + 40 L-Valyl-tRNA(Val) + 26 L-Aspartyl-tRNA(Asp) + 25 L-Glutamyl-tRNA(Glu) -> 1994 H+ + 1994 Phosphate + 997 ADP + 997 GDP + 14 tRNA(Tyr) + 29 tRNA(Ala) + 27 tRNA(Arg) + 28 tRNA(Asn) + 8 tRNA(Cys) + 16 tRNA(Gln) + 31 tRNA(Gly) + 12 tRNA(His) + 26 tRNA(Ile) + 45 tRNA(Leu) + 36 tRNA(Lys) + 8 tRNA(Met) + 21 tRNA(Phe) + 21 tRNA(Pro) + 47 tRNA(Ser) + 32 tRNA(Thr) + 6 tRNA(Trp) + 40 tRNA(Val) + 26 tRNA(Asp) + 25 tRNA (Glu) + PAS_chr1-4_0640_peptide  (cytoplasm)

17900. r_PAS_chr1-4_0642_peptide_translation
   990 H2O + 495 ATP + 495 GTP + 10 L-Tyrosyl-tRNA(Tyr) + 14 L-Alanyl-tRNA(Ala) + 19 L-Arginyl-tRNA(Arg) + 12 L-Asparaginyl-tRNA(Asn) + 11 L-Glutaminyl-tRNA(Gln) + 9 Glycyl-tRNA(Gly) + 7 L-Histidyl-tRNA(His) + 6 L-Isoleucyl-tRNA(Ile) + 29 L-Leucyl-tRNA(Leu) + 38 L-Lysine-tRNA (Lys) + 7 L-Methionyl-tRNA (Met) + 5 L-Phenylalanyl-tRNA(Phe) + 5 L-Prolyl-tRNA(Pro) + 7 L-Seryl-tRNA(Ser) + 13 L-Threonyl-tRNA(Thr) + L-Tryptophanyl-tRNA(Trp) + 11 L-Valyl-tRNA(Val) + 16 L-Aspartyl-tRNA(Asp) + 27 L-Glutamyl-tRNA(Glu) -> 990 H+ + 990 Phosphate + 495 ADP + 495 GDP + 10 tRNA(Tyr) + 14 tRNA(Ala) + 19 tRNA(Arg) + 12 tRNA(Asn) + 11 tRNA(Gln) + 9 tRNA(Gly) + 7 tRNA(His) + 6 tRNA(Ile) + 29 tRNA(Leu) + 38 tRNA(Lys) + 7 tRNA(Met) + 5 tRNA(Phe) + 5 tRNA(Pro) + 7 tRNA(Ser) + 13 tRNA(Thr) + tRNA(Trp) + 11 tRNA(Val) + 16 tRNA(Asp) + 27 tRNA (Glu) + PAS_chr1-4_0642_peptide  (cytoplasm)

17901. r_PAS_chr1-4_0664_peptide_translation
   3282 H2O + 1641 ATP + 1641 GTP + 21 L-Tyrosyl-tRNA(Tyr) + 49 L-Alanyl-tRNA(Ala) + 43 L-Arginyl-tRNA(Arg) + 28 L-Asparaginyl-tRNA(Asn) + 2 L-Cysteinyl-tRNA(Cys) + 25 L-Glutaminyl-tRNA(Gln) + 44 Glycyl-tRNA(Gly) + 24 L-Histidyl-tRNA(His) + 48 L-Isoleucyl-tRNA(Ile) + 63 L-Leucyl-tRNA(Leu) + 60 L-Lysine-tRNA (Lys) + 11 L-Methionyl-tRNA (Met) + 24 L-Phenylalanyl-tRNA(Phe) + 51 L-Prolyl-tRNA(Pro) + 67 L-Seryl-tRNA(Ser) + 43 L-Threonyl-tRNA(Thr) + 15 L-Tryptophanyl-tRNA(Trp) + 52 L-Valyl-tRNA(Val) + 64 L-Aspartyl-tRNA(Asp) + 86 L-Glutamyl-tRNA(Glu) -> 3282 H+ + 3282 Phosphate + 1641 ADP + 1641 GDP + 21 tRNA(Tyr) + 49 tRNA(Ala) + 43 tRNA(Arg) + 28 tRNA(Asn) + 2 tRNA(Cys) + 25 tRNA(Gln) + 44 tRNA(Gly) + 24 tRNA(His) + 48 tRNA(Ile) + 63 tRNA(Leu) + 60 tRNA(Lys) + 11 tRNA(Met) + 24 tRNA(Phe) + 51 tRNA(Pro) + 67 tRNA(Ser) + 43 tRNA(Thr) + 15 tRNA(Trp) + 52 tRNA(Val) + 64 tRNA(Asp) + 86 tRNA (Glu) + PAS_chr1-4_0664_peptide  (cytoplasm)

17902. r_PAS_chr1-4_0680_peptide_translation
   746 H2O + 373 ATP + 373 GTP + 8 L-Tyrosyl-tRNA(Tyr) + 10 L-Alanyl-tRNA(Ala) + 12 L-Arginyl-tRNA(Arg) + 8 L-Asparaginyl-tRNA(Asn) + L-Cysteinyl-tRNA(Cys) + 4 L-Glutaminyl-tRNA(Gln) + 13 Glycyl-tRNA(Gly) + 9 L-Histidyl-tRNA(His) + 10 L-Isoleucyl-tRNA(Ile) + 8 L-Leucyl-tRNA(Leu) + 19 L-Lysine-tRNA (Lys) + 4 L-Methionyl-tRNA (Met) + 11 L-Phenylalanyl-tRNA(Phe) + 11 L-Prolyl-tRNA(Pro) + 14 L-Seryl-tRNA(Ser) + 9 L-Threonyl-tRNA(Thr) + 20 L-Valyl-tRNA(Val) + 6 L-Aspartyl-tRNA(Asp) + 9 L-Glutamyl-tRNA(Glu) -> 746 H+ + 746 Phosphate + 373 ADP + 373 GDP + 8 tRNA(Tyr) + 10 tRNA(Ala) + 12 tRNA(Arg) + 8 tRNA(Asn) + tRNA(Cys) + 4 tRNA(Gln) + 13 tRNA(Gly) + 9 tRNA(His) + 10 tRNA(Ile) + 8 tRNA(Leu) + 19 tRNA(Lys) + 4 tRNA(Met) + 11 tRNA(Phe) + 11 tRNA(Pro) + 14 tRNA(Ser) + 9 tRNA(Thr) + 20 tRNA(Val) + 6 tRNA(Asp) + 9 tRNA (Glu) + PAS_chr1-4_0680_peptide  (cytoplasm)

17903. r_PAS_chr2-1_0022_peptide_translation
   982 H2O + 491 ATP + 491 GTP + 14 L-Tyrosyl-tRNA(Tyr) + 18 L-Alanyl-tRNA(Ala) + 16 L-Arginyl-tRNA(Arg) + 14 L-Asparaginyl-tRNA(Asn) + 2 L-Cysteinyl-tRNA(Cys) + 8 L-Glutaminyl-tRNA(Gln) + 16 Glycyl-tRNA(Gly) + 4 L-Histidyl-tRNA(His) + 19 L-Isoleucyl-tRNA(Ile) + 26 L-Leucyl-tRNA(Leu) + 21 L-Lysine-tRNA (Lys) + 4 L-Methionyl-tRNA (Met) + 10 L-Phenylalanyl-tRNA(Phe) + 11 L-Prolyl-tRNA(Pro) + 10 L-Seryl-tRNA(Ser) + 9 L-Threonyl-tRNA(Thr) + L-Tryptophanyl-tRNA(Trp) + 17 L-Valyl-tRNA(Val) + 6 L-Aspartyl-tRNA(Asp) + 19 L-Glutamyl-tRNA(Glu) -> 982 H+ + 982 Phosphate + 491 ADP + 491 GDP + 14 tRNA(Tyr) + 18 tRNA(Ala) + 16 tRNA(Arg) + 14 tRNA(Asn) + 2 tRNA(Cys) + 8 tRNA(Gln) + 16 tRNA(Gly) + 4 tRNA(His) + 19 tRNA(Ile) + 26 tRNA(Leu) + 21 tRNA(Lys) + 4 tRNA(Met) + 10 tRNA(Phe) + 11 tRNA(Pro) + 10 tRNA(Ser) + 9 tRNA(Thr) + tRNA(Trp) + 17 tRNA(Val) + 6 tRNA(Asp) + 19 tRNA (Glu) + PAS_chr2-1_0022_peptide  (cytoplasm)

17904. r_PAS_chr2-1_0030_peptide_translation
   1998 H2O + 999 ATP + 999 GTP + 12 L-Tyrosyl-tRNA(Tyr) + 29 L-Alanyl-tRNA(Ala) + 18 L-Arginyl-tRNA(Arg) + 20 L-Asparaginyl-tRNA(Asn) + 5 L-Cysteinyl-tRNA(Cys) + 23 L-Glutaminyl-tRNA(Gln) + 30 Glycyl-tRNA(Gly) + 12 L-Histidyl-tRNA(His) + 31 L-Isoleucyl-tRNA(Ile) + 45 L-Leucyl-tRNA(Leu) + 70 L-Lysine-tRNA (Lys) + 9 L-Methionyl-tRNA (Met) + 15 L-Phenylalanyl-tRNA(Phe) + 16 L-Prolyl-tRNA(Pro) + 27 L-Seryl-tRNA(Ser) + 29 L-Threonyl-tRNA(Thr) + 2 L-Tryptophanyl-tRNA(Trp) + 34 L-Valyl-tRNA(Val) + 32 L-Aspartyl-tRNA(Asp) + 40 L-Glutamyl-tRNA(Glu) -> 1998 H+ + 1998 Phosphate + 999 ADP + 999 GDP + 12 tRNA(Tyr) + 29 tRNA(Ala) + 18 tRNA(Arg) + 20 tRNA(Asn) + 5 tRNA(Cys) + 23 tRNA(Gln) + 30 tRNA(Gly) + 12 tRNA(His) + 31 tRNA(Ile) + 45 tRNA(Leu) + 70 tRNA(Lys) + 9 tRNA(Met) + 15 tRNA(Phe) + 16 tRNA(Pro) + 27 tRNA(Ser) + 29 tRNA(Thr) + 2 tRNA(Trp) + 34 tRNA(Val) + 32 tRNA(Asp) + 40 tRNA (Glu) + PAS_chr2-1_0030_peptide  (cytoplasm)

17905. r_PAS_chr2-1_0086_peptide_translation
   638 H2O + 319 ATP + 319 GTP + L-Tyrosyl-tRNA(Tyr) + 19 L-Alanyl-tRNA(Ala) + 15 L-Arginyl-tRNA(Arg) + 3 L-Asparaginyl-tRNA(Asn) + 8 L-Glutaminyl-tRNA(Gln) + 9 Glycyl-tRNA(Gly) + 4 L-Histidyl-tRNA(His) + 12 L-Isoleucyl-tRNA(Ile) + 6 L-Leucyl-tRNA(Leu) + 28 L-Lysine-tRNA (Lys) + 2 L-Methionyl-tRNA (Met) + 8 L-Phenylalanyl-tRNA(Phe) + 3 L-Prolyl-tRNA(Pro) + 14 L-Seryl-tRNA(Ser) + 7 L-Threonyl-tRNA(Thr) + L-Tryptophanyl-tRNA(Trp) + 5 L-Valyl-tRNA(Val) + 3 L-Aspartyl-tRNA(Asp) + 11 L-Glutamyl-tRNA(Glu) -> 638 H+ + 638 Phosphate + 319 ADP + 319 GDP + tRNA(Tyr) + 19 tRNA(Ala) + 15 tRNA(Arg) + 3 tRNA(Asn) + 8 tRNA(Gln) + 9 tRNA(Gly) + 4 tRNA(His) + 12 tRNA(Ile) + 6 tRNA(Leu) + 28 tRNA(Lys) + 2 tRNA(Met) + 8 tRNA(Phe) + 3 tRNA(Pro) + 14 tRNA(Ser) + 7 tRNA(Thr) + tRNA(Trp) + 5 tRNA(Val) + 3 tRNA(Asp) + 11 tRNA (Glu) + PAS_chr2-1_0086_peptide  (cytoplasm)

17906. r_PAS_chr2-1_0087_peptide_translation
   434 H2O + 217 ATP + 217 GTP + 5 L-Tyrosyl-tRNA(Tyr) + 8 L-Alanyl-tRNA(Ala) + 3 L-Arginyl-tRNA(Arg) + 7 L-Asparaginyl-tRNA(Asn) + L-Cysteinyl-tRNA(Cys) + 3 L-Glutaminyl-tRNA(Gln) + 10 Glycyl-tRNA(Gly) + 8 L-Isoleucyl-tRNA(Ile) + 13 L-Leucyl-tRNA(Leu) + 12 L-Lysine-tRNA (Lys) + 3 L-Methionyl-tRNA (Met) + 3 L-Phenylalanyl-tRNA(Phe) + 2 L-Prolyl-tRNA(Pro) + 9 L-Seryl-tRNA(Ser) + 8 L-Threonyl-tRNA(Thr) + 6 L-Valyl-tRNA(Val) + 4 L-Aspartyl-tRNA(Asp) + 3 L-Glutamyl-tRNA(Glu) -> 434 H+ + 434 Phosphate + 217 ADP + 217 GDP + 5 tRNA(Tyr) + 8 tRNA(Ala) + 3 tRNA(Arg) + 7 tRNA(Asn) + tRNA(Cys) + 3 tRNA(Gln) + 10 tRNA(Gly) + 8 tRNA(Ile) + 13 tRNA(Leu) + 12 tRNA(Lys) + 3 tRNA(Met) + 3 tRNA(Phe) + 2 tRNA(Pro) + 9 tRNA(Ser) + 8 tRNA(Thr) + 6 tRNA(Val) + 4 tRNA(Asp) + 3 tRNA (Glu) + PAS_chr2-1_0087_peptide  (cytoplasm)

17907. r_PAS_chr2-1_0105_peptide_translation
   2186 H2O + 1093 ATP + 1093 GTP + 17 L-Tyrosyl-tRNA(Tyr) + 37 L-Alanyl-tRNA(Ala) + 23 L-Arginyl-tRNA(Arg) + 25 L-Asparaginyl-tRNA(Asn) + 9 L-Cysteinyl-tRNA(Cys) + 19 L-Glutaminyl-tRNA(Gln) + 34 Glycyl-tRNA(Gly) + 8 L-Histidyl-tRNA(His) + 41 L-Isoleucyl-tRNA(Ile) + 60 L-Leucyl-tRNA(Leu) + 33 L-Lysine-tRNA (Lys) + 6 L-Methionyl-tRNA (Met) + 12 L-Phenylalanyl-tRNA(Phe) + 32 L-Prolyl-tRNA(Pro) + 45 L-Seryl-tRNA(Ser) + 42 L-Threonyl-tRNA(Thr) + L-Tryptophanyl-tRNA(Trp) + 43 L-Valyl-tRNA(Val) + 24 L-Aspartyl-tRNA(Asp) + 35 L-Glutamyl-tRNA(Glu) -> 2186 H+ + 2186 Phosphate + 1093 ADP + 1093 GDP + 17 tRNA(Tyr) + 37 tRNA(Ala) + 23 tRNA(Arg) + 25 tRNA(Asn) + 9 tRNA(Cys) + 19 tRNA(Gln) + 34 tRNA(Gly) + 8 tRNA(His) + 41 tRNA(Ile) + 60 tRNA(Leu) + 33 tRNA(Lys) + 6 tRNA(Met) + 12 tRNA(Phe) + 32 tRNA(Pro) + 45 tRNA(Ser) + 42 tRNA(Thr) + tRNA(Trp) + 43 tRNA(Val) + 24 tRNA(Asp) + 35 tRNA (Glu) + PAS_chr2-1_0105_peptide  (cytoplasm)

17908. r_PAS_chr2-1_0122_peptide_translation
   1066 H2O + 533 ATP + 533 GTP + 7 L-Tyrosyl-tRNA(Tyr) + 27 L-Alanyl-tRNA(Ala) + 8 L-Arginyl-tRNA(Arg) + 10 L-Asparaginyl-tRNA(Asn) + 4 L-Cysteinyl-tRNA(Cys) + 7 L-Glutaminyl-tRNA(Gln) + 26 Glycyl-tRNA(Gly) + 8 L-Histidyl-tRNA(His) + 13 L-Isoleucyl-tRNA(Ile) + 23 L-Leucyl-tRNA(Leu) + 17 L-Lysine-tRNA (Lys) + 9 L-Methionyl-tRNA (Met) + 8 L-Phenylalanyl-tRNA(Phe) + 7 L-Prolyl-tRNA(Pro) + 18 L-Seryl-tRNA(Ser) + 21 L-Threonyl-tRNA(Thr) + 3 L-Tryptophanyl-tRNA(Trp) + 21 L-Valyl-tRNA(Val) + 11 L-Aspartyl-tRNA(Asp) + 18 L-Glutamyl-tRNA(Glu) -> 1066 H+ + 1066 Phosphate + 533 ADP + 533 GDP + 7 tRNA(Tyr) + 27 tRNA(Ala) + 8 tRNA(Arg) + 10 tRNA(Asn) + 4 tRNA(Cys) + 7 tRNA(Gln) + 26 tRNA(Gly) + 8 tRNA(His) + 13 tRNA(Ile) + 23 tRNA(Leu) + 17 tRNA(Lys) + 9 tRNA(Met) + 8 tRNA(Phe) + 7 tRNA(Pro) + 18 tRNA(Ser) + 21 tRNA(Thr) + 3 tRNA(Trp) + 21 tRNA(Val) + 11 tRNA(Asp) + 18 tRNA (Glu) + PAS_chr2-1_0122_peptide  (cytoplasm)

17909. r_PAS_chr2-1_0164_peptide_translation
   3962 H2O + 1981 ATP + 1981 GTP + 35 L-Tyrosyl-tRNA(Tyr) + 33 L-Alanyl-tRNA(Ala) + 52 L-Arginyl-tRNA(Arg) + 59 L-Asparaginyl-tRNA(Asn) + 8 L-Cysteinyl-tRNA(Cys) + 41 L-Glutaminyl-tRNA(Gln) + 44 Glycyl-tRNA(Gly) + 16 L-Histidyl-tRNA(His) + 57 L-Isoleucyl-tRNA(Ile) + 149 L-Leucyl-tRNA(Leu) + 59 L-Lysine-tRNA (Lys) + 19 L-Methionyl-tRNA (Met) + 67 L-Phenylalanyl-tRNA(Phe) + 33 L-Prolyl-tRNA(Pro) + 86 L-Seryl-tRNA(Ser) + 48 L-Threonyl-tRNA(Thr) + 10 L-Tryptophanyl-tRNA(Trp) + 54 L-Valyl-tRNA(Val) + 58 L-Aspartyl-tRNA(Asp) + 62 L-Glutamyl-tRNA(Glu) -> 3962 H+ + 3962 Phosphate + 1981 ADP + 1981 GDP + 35 tRNA(Tyr) + 33 tRNA(Ala) + 52 tRNA(Arg) + 59 tRNA(Asn) + 8 tRNA(Cys) + 41 tRNA(Gln) + 44 tRNA(Gly) + 16 tRNA(His) + 57 tRNA(Ile) + 149 tRNA(Leu) + 59 tRNA(Lys) + 19 tRNA(Met) + 67 tRNA(Phe) + 33 tRNA(Pro) + 86 tRNA(Ser) + 48 tRNA(Thr) + 10 tRNA(Trp) + 54 tRNA(Val) + 58 tRNA(Asp) + 62 tRNA (Glu) + PAS_chr2-1_0164_peptide  (cytoplasm)

17910. r_PAS_chr2-1_0188_peptide_translation
   1006 H2O + 503 ATP + 503 GTP + 9 L-Tyrosyl-tRNA(Tyr) + 19 L-Alanyl-tRNA(Ala) + 10 L-Arginyl-tRNA(Arg) + 15 L-Asparaginyl-tRNA(Asn) + 9 L-Glutaminyl-tRNA(Gln) + 22 Glycyl-tRNA(Gly) + 4 L-Histidyl-tRNA(His) + 14 L-Isoleucyl-tRNA(Ile) + 25 L-Leucyl-tRNA(Leu) + 16 L-Lysine-tRNA (Lys) + 6 L-Methionyl-tRNA (Met) + 8 L-Phenylalanyl-tRNA(Phe) + 10 L-Prolyl-tRNA(Pro) + 21 L-Seryl-tRNA(Ser) + 15 L-Threonyl-tRNA(Thr) + 2 L-Tryptophanyl-tRNA(Trp) + 16 L-Valyl-tRNA(Val) + 12 L-Aspartyl-tRNA(Asp) + 18 L-Glutamyl-tRNA(Glu) -> 1006 H+ + 1006 Phosphate + 503 ADP + 503 GDP + 9 tRNA(Tyr) + 19 tRNA(Ala) + 10 tRNA(Arg) + 15 tRNA(Asn) + 9 tRNA(Gln) + 22 tRNA(Gly) + 4 tRNA(His) + 14 tRNA(Ile) + 25 tRNA(Leu) + 16 tRNA(Lys) + 6 tRNA(Met) + 8 tRNA(Phe) + 10 tRNA(Pro) + 21 tRNA(Ser) + 15 tRNA(Thr) + 2 tRNA(Trp) + 16 tRNA(Val) + 12 tRNA(Asp) + 18 tRNA (Glu) + PAS_chr2-1_0188_peptide  (cytoplasm)

17911. r_PAS_chr2-1_0222_peptide_translation
   3058 H2O + 1529 ATP + 1529 GTP + 18 L-Tyrosyl-tRNA(Tyr) + 35 L-Alanyl-tRNA(Ala) + 30 L-Arginyl-tRNA(Arg) + 42 L-Asparaginyl-tRNA(Asn) + 2 L-Cysteinyl-tRNA(Cys) + 23 L-Glutaminyl-tRNA(Gln) + 41 Glycyl-tRNA(Gly) + 17 L-Histidyl-tRNA(His) + 43 L-Isoleucyl-tRNA(Ile) + 80 L-Leucyl-tRNA(Leu) + 52 L-Lysine-tRNA (Lys) + 16 L-Methionyl-tRNA (Met) + 37 L-Phenylalanyl-tRNA(Phe) + 24 L-Prolyl-tRNA(Pro) + 73 L-Seryl-tRNA(Ser) + 49 L-Threonyl-tRNA(Thr) + 12 L-Tryptophanyl-tRNA(Trp) + 80 L-Valyl-tRNA(Val) + 52 L-Aspartyl-tRNA(Asp) + 38 L-Glutamyl-tRNA(Glu) -> 3058 H+ + 3058 Phosphate + 1529 ADP + 1529 GDP + 18 tRNA(Tyr) + 35 tRNA(Ala) + 30 tRNA(Arg) + 42 tRNA(Asn) + 2 tRNA(Cys) + 23 tRNA(Gln) + 41 tRNA(Gly) + 17 tRNA(His) + 43 tRNA(Ile) + 80 tRNA(Leu) + 52 tRNA(Lys) + 16 tRNA(Met) + 37 tRNA(Phe) + 24 tRNA(Pro) + 73 tRNA(Ser) + 49 tRNA(Thr) + 12 tRNA(Trp) + 80 tRNA(Val) + 52 tRNA(Asp) + 38 tRNA (Glu) + PAS_chr2-1_0222_peptide  (cytoplasm)

17912. r_PAS_chr2-1_0234_peptide_translation
   906 H2O + 453 ATP + 453 GTP + 6 L-Tyrosyl-tRNA(Tyr) + 9 L-Alanyl-tRNA(Ala) + 19 L-Arginyl-tRNA(Arg) + 8 L-Asparaginyl-tRNA(Asn) + 8 L-Glutaminyl-tRNA(Gln) + 15 Glycyl-tRNA(Gly) + 6 L-Histidyl-tRNA(His) + 9 L-Isoleucyl-tRNA(Ile) + 18 L-Leucyl-tRNA(Leu) + 28 L-Lysine-tRNA (Lys) + 7 L-Methionyl-tRNA (Met) + 3 L-Phenylalanyl-tRNA(Phe) + 11 L-Prolyl-tRNA(Pro) + 14 L-Seryl-tRNA(Ser) + 8 L-Threonyl-tRNA(Thr) + 3 L-Tryptophanyl-tRNA(Trp) + 16 L-Valyl-tRNA(Val) + 15 L-Aspartyl-tRNA(Asp) + 23 L-Glutamyl-tRNA(Glu) -> 906 H+ + 906 Phosphate + 453 ADP + 453 GDP + 6 tRNA(Tyr) + 9 tRNA(Ala) + 19 tRNA(Arg) + 8 tRNA(Asn) + 8 tRNA(Gln) + 15 tRNA(Gly) + 6 tRNA(His) + 9 tRNA(Ile) + 18 tRNA(Leu) + 28 tRNA(Lys) + 7 tRNA(Met) + 3 tRNA(Phe) + 11 tRNA(Pro) + 14 tRNA(Ser) + 8 tRNA(Thr) + 3 tRNA(Trp) + 16 tRNA(Val) + 15 tRNA(Asp) + 23 tRNA (Glu) + PAS_chr2-1_0234_peptide  (cytoplasm)

17913. r_PAS_chr2-1_0245_peptide_translation
   1646 H2O + 823 ATP + 823 GTP + 3 L-Tyrosyl-tRNA(Tyr) + 25 L-Alanyl-tRNA(Ala) + 28 L-Arginyl-tRNA(Arg) + 20 L-Asparaginyl-tRNA(Asn) + 22 L-Glutaminyl-tRNA(Gln) + 17 Glycyl-tRNA(Gly) + 6 L-Histidyl-tRNA(His) + 19 L-Isoleucyl-tRNA(Ile) + 27 L-Leucyl-tRNA(Leu) + 80 L-Lysine-tRNA (Lys) + 8 L-Methionyl-tRNA (Met) + 9 L-Phenylalanyl-tRNA(Phe) + 11 L-Prolyl-tRNA(Pro) + 27 L-Seryl-tRNA(Ser) + 13 L-Threonyl-tRNA(Thr) + 2 L-Tryptophanyl-tRNA(Trp) + 12 L-Valyl-tRNA(Val) + 32 L-Aspartyl-tRNA(Asp) + 50 L-Glutamyl-tRNA(Glu) -> 1646 H+ + 1646 Phosphate + 823 ADP + 823 GDP + 3 tRNA(Tyr) + 25 tRNA(Ala) + 28 tRNA(Arg) + 20 tRNA(Asn) + 22 tRNA(Gln) + 17 tRNA(Gly) + 6 tRNA(His) + 19 tRNA(Ile) + 27 tRNA(Leu) + 80 tRNA(Lys) + 8 tRNA(Met) + 9 tRNA(Phe) + 11 tRNA(Pro) + 27 tRNA(Ser) + 13 tRNA(Thr) + 2 tRNA(Trp) + 12 tRNA(Val) + 32 tRNA(Asp) + 50 tRNA (Glu) + PAS_chr2-1_0245_peptide  (cytoplasm)

17914. r_PAS_chr2-1_0267_peptide_translation
   3514 H2O + 1757 ATP + 1757 GTP + 27 L-Tyrosyl-tRNA(Tyr) + 56 L-Alanyl-tRNA(Ala) + 50 L-Arginyl-tRNA(Arg) + 39 L-Asparaginyl-tRNA(Asn) + 9 L-Cysteinyl-tRNA(Cys) + 29 L-Glutaminyl-tRNA(Gln) + 56 Glycyl-tRNA(Gly) + 20 L-Histidyl-tRNA(His) + 54 L-Isoleucyl-tRNA(Ile) + 79 L-Leucyl-tRNA(Leu) + 43 L-Lysine-tRNA (Lys) + 12 L-Methionyl-tRNA (Met) + 56 L-Phenylalanyl-tRNA(Phe) + 25 L-Prolyl-tRNA(Pro) + 80 L-Seryl-tRNA(Ser) + 44 L-Threonyl-tRNA(Thr) + 13 L-Tryptophanyl-tRNA(Trp) + 68 L-Valyl-tRNA(Val) + 62 L-Aspartyl-tRNA(Asp) + 56 L-Glutamyl-tRNA(Glu) -> 3514 H+ + 3514 Phosphate + 1757 ADP + 1757 GDP + 27 tRNA(Tyr) + 56 tRNA(Ala) + 50 tRNA(Arg) + 39 tRNA(Asn) + 9 tRNA(Cys) + 29 tRNA(Gln) + 56 tRNA(Gly) + 20 tRNA(His) + 54 tRNA(Ile) + 79 tRNA(Leu) + 43 tRNA(Lys) + 12 tRNA(Met) + 56 tRNA(Phe) + 25 tRNA(Pro) + 80 tRNA(Ser) + 44 tRNA(Thr) + 13 tRNA(Trp) + 68 tRNA(Val) + 62 tRNA(Asp) + 56 tRNA (Glu) + PAS_chr2-1_0267_peptide  (cytoplasm)

17915. r_PAS_chr2-1_0291_peptide_translation
   1114 H2O + 557 ATP + 557 GTP + 9 L-Tyrosyl-tRNA(Tyr) + 28 L-Alanyl-tRNA(Ala) + 14 L-Arginyl-tRNA(Arg) + 13 L-Asparaginyl-tRNA(Asn) + 15 L-Glutaminyl-tRNA(Gln) + 21 Glycyl-tRNA(Gly) + 5 L-Histidyl-tRNA(His) + 10 L-Isoleucyl-tRNA(Ile) + 30 L-Leucyl-tRNA(Leu) + 12 L-Lysine-tRNA (Lys) + 5 L-Methionyl-tRNA (Met) + 7 L-Phenylalanyl-tRNA(Phe) + 9 L-Prolyl-tRNA(Pro) + 18 L-Seryl-tRNA(Ser) + 18 L-Threonyl-tRNA(Thr) + L-Tryptophanyl-tRNA(Trp) + 20 L-Valyl-tRNA(Val) + 25 L-Aspartyl-tRNA(Asp) + 18 L-Glutamyl-tRNA(Glu) -> 1114 H+ + 1114 Phosphate + 557 ADP + 557 GDP + 9 tRNA(Tyr) + 28 tRNA(Ala) + 14 tRNA(Arg) + 13 tRNA(Asn) + 15 tRNA(Gln) + 21 tRNA(Gly) + 5 tRNA(His) + 10 tRNA(Ile) + 30 tRNA(Leu) + 12 tRNA(Lys) + 5 tRNA(Met) + 7 tRNA(Phe) + 9 tRNA(Pro) + 18 tRNA(Ser) + 18 tRNA(Thr) + tRNA(Trp) + 20 tRNA(Val) + 25 tRNA(Asp) + 18 tRNA (Glu) + PAS_chr2-1_0291_peptide  (cytoplasm)

17916. r_PAS_chr2-1_0362_peptide_translation
   482 H2O + 241 ATP + 241 GTP + 4 L-Tyrosyl-tRNA(Tyr) + 14 L-Alanyl-tRNA(Ala) + 19 L-Arginyl-tRNA(Arg) + 7 L-Asparaginyl-tRNA(Asn) + 5 L-Cysteinyl-tRNA(Cys) + 2 L-Glutaminyl-tRNA(Gln) + 3 Glycyl-tRNA(Gly) + 3 L-Histidyl-tRNA(His) + 5 L-Isoleucyl-tRNA(Ile) + 6 L-Leucyl-tRNA(Leu) + 12 L-Lysine-tRNA (Lys) + 3 L-Methionyl-tRNA (Met) + 2 L-Phenylalanyl-tRNA(Phe) + 6 L-Prolyl-tRNA(Pro) + 7 L-Seryl-tRNA(Ser) + 2 L-Threonyl-tRNA(Thr) + 11 L-Valyl-tRNA(Val) + 4 L-Aspartyl-tRNA(Asp) + 5 L-Glutamyl-tRNA(Glu) -> 482 H+ + 482 Phosphate + 241 ADP + 241 GDP + 4 tRNA(Tyr) + 14 tRNA(Ala) + 19 tRNA(Arg) + 7 tRNA(Asn) + 5 tRNA(Cys) + 2 tRNA(Gln) + 3 tRNA(Gly) + 3 tRNA(His) + 5 tRNA(Ile) + 6 tRNA(Leu) + 12 tRNA(Lys) + 3 tRNA(Met) + 2 tRNA(Phe) + 6 tRNA(Pro) + 7 tRNA(Ser) + 2 tRNA(Thr) + 11 tRNA(Val) + 4 tRNA(Asp) + 5 tRNA (Glu) + PAS_chr2-1_0362_peptide  (cytoplasm)

17917. r_PAS_chr2-1_0378_peptide_translation
   1742 H2O + 871 ATP + 871 GTP + 10 L-Tyrosyl-tRNA(Tyr) + 40 L-Alanyl-tRNA(Ala) + 29 L-Arginyl-tRNA(Arg) + 15 L-Asparaginyl-tRNA(Asn) + 3 L-Cysteinyl-tRNA(Cys) + 11 L-Glutaminyl-tRNA(Gln) + 26 Glycyl-tRNA(Gly) + 7 L-Histidyl-tRNA(His) + 27 L-Isoleucyl-tRNA(Ile) + 46 L-Leucyl-tRNA(Leu) + 34 L-Lysine-tRNA (Lys) + 10 L-Methionyl-tRNA (Met) + 15 L-Phenylalanyl-tRNA(Phe) + 19 L-Prolyl-tRNA(Pro) + 25 L-Seryl-tRNA(Ser) + 26 L-Threonyl-tRNA(Thr) + 2 L-Tryptophanyl-tRNA(Trp) + 34 L-Valyl-tRNA(Val) + 20 L-Aspartyl-tRNA(Asp) + 36 L-Glutamyl-tRNA(Glu) -> 1742 H+ + 1742 Phosphate + 871 ADP + 871 GDP + 10 tRNA(Tyr) + 40 tRNA(Ala) + 29 tRNA(Arg) + 15 tRNA(Asn) + 3 tRNA(Cys) + 11 tRNA(Gln) + 26 tRNA(Gly) + 7 tRNA(His) + 27 tRNA(Ile) + 46 tRNA(Leu) + 34 tRNA(Lys) + 10 tRNA(Met) + 15 tRNA(Phe) + 19 tRNA(Pro) + 25 tRNA(Ser) + 26 tRNA(Thr) + 2 tRNA(Trp) + 34 tRNA(Val) + 20 tRNA(Asp) + 36 tRNA (Glu) + PAS_chr2-1_0378_peptide  (cytoplasm)

17918. r_PAS_chr2-1_0380_peptide_translation
   2030 H2O + 1015 ATP + 1015 GTP + 13 L-Tyrosyl-tRNA(Tyr) + 37 L-Alanyl-tRNA(Ala) + 30 L-Arginyl-tRNA(Arg) + 25 L-Asparaginyl-tRNA(Asn) + 13 L-Cysteinyl-tRNA(Cys) + 21 L-Glutaminyl-tRNA(Gln) + 19 Glycyl-tRNA(Gly) + 12 L-Histidyl-tRNA(His) + 30 L-Isoleucyl-tRNA(Ile) + 47 L-Leucyl-tRNA(Leu) + 29 L-Lysine-tRNA (Lys) + 12 L-Methionyl-tRNA (Met) + 19 L-Phenylalanyl-tRNA(Phe) + 21 L-Prolyl-tRNA(Pro) + 29 L-Seryl-tRNA(Ser) + 27 L-Threonyl-tRNA(Thr) + 4 L-Tryptophanyl-tRNA(Trp) + 38 L-Valyl-tRNA(Val) + 39 L-Aspartyl-tRNA(Asp) + 42 L-Glutamyl-tRNA(Glu) -> 2030 H+ + 2030 Phosphate + 1015 ADP + 1015 GDP + 13 tRNA(Tyr) + 37 tRNA(Ala) + 30 tRNA(Arg) + 25 tRNA(Asn) + 13 tRNA(Cys) + 21 tRNA(Gln) + 19 tRNA(Gly) + 12 tRNA(His) + 30 tRNA(Ile) + 47 tRNA(Leu) + 29 tRNA(Lys) + 12 tRNA(Met) + 19 tRNA(Phe) + 21 tRNA(Pro) + 29 tRNA(Ser) + 27 tRNA(Thr) + 4 tRNA(Trp) + 38 tRNA(Val) + 39 tRNA(Asp) + 42 tRNA (Glu) + PAS_chr2-1_0380_peptide  (cytoplasm)